aa_id (SysBioChalmers/nomenclature-toolbox): Porphyrin and chlorophyll metabolism
Organism: an organism or community that the file does not name
23 reactions and 3 genes.
The model file names no subsystems; reactions are grouped by the subsystem or pathway that their identifiers have in BiGG, VMH, KEGG or MetaCyc, so a group may be only a fragment of its pathway.

- 4 H+ + O2 + 4 Fe2+ <=> 2 H2O + 4 fe3 in the cytosol. Fe(II):oxygen oxidoreductase (EC 1.16.3.1), encoded by kb|g.84.peg.595.
- 4 ATP + 4 H2O + 4 L-Glutamine + Adenosyl cobyrinate diamide <=> 4 H+ + 4 ADP + 4 Phosphate + 4 L-Glutamate + Adenosylcobyric acid in the cytosol. adenosylcobyric acid synthase (glutamine-hydrolysing) (EC 6.3.5.10), encoded by kb|g.84.peg.1882.
- H+ + ATP + L-Glutamate + tRNA-Glu => PPi + AMP + L-Glutamyl-tRNA-Glu in the cytosol. L-Glutamate:tRNA(Glu) ligase (AMP-forming) (EC 6.1.1.17, 6.1.1.24), encoded by kb|g.84.peg.1475.
- H+ + NADPH + L-Glutamyl-tRNA-Glu => NADP + tRNA-Glu + L-Glutamate1-semialdehyde in the cytosol. L-glutamate-semialdehyde: NADP+ (EC 1.2.1.70), encoded by unknown gene.
- L-Glutamate1-semialdehyde => 5-Aminolevulinate in the cytosol. (S)-4-Amino-5-oxopentanoate 4,5-aminomutase (EC 5.4.3.8), encoded by unknown gene.
- 2 5-Aminolevulinate => H+ + 2 H2O + Porphobilinogen in the cytosol. 5-Aminolevulinate hydro-lyase(adding 5-aminolevulinate and (EC 4.2.1.24), encoded by unknown gene.
- H2O + 4 Porphobilinogen => 4 NH3 + Hydroxymethylbilane in the cytosol. Porphobilinogen ammonia-lyase (polymerizing) (EC 2.5.1.61, 4.3.1.8), encoded by unknown gene.
- Hydroxymethylbilane => H2O + UroporphyrinogenIII in the cytosol. Hydroxymethylbilane hydro-lyase(cyclizing) (EC 4.2.1.75), encoded by unknown gene.
- 4 H+ + UroporphyrinogenIII => 4 CO2 + CoproporphyrinogenIII in the cytosol. Uroporphyrinogen-III carboxy-lyase (EC 4.1.1.37), encoded by unknown gene.
- 2 H+ + O2 + CoproporphyrinogenIII => 2 CO2 + 2 H2O + ProtoporphyrinogenIX in the cytosol. Coproporphyrinogen:oxygen oxidoreductase(decarboxylating) (EC 1.3.3.3), encoded by unknown gene.
- 3 O2 + 2 ProtoporphyrinogenIX => 6 H2O + 2 Protoporphyrin in the cytosol. Protoporphyrinogen-IX:oxygen oxidoreductase (EC 1.3.3.4), encoded by unknown gene.
- Fe2+ + Protoporphyrin => 2 H+ + Heme in the cytosol. Protoporphyrin ferro-lyase (EC 4.99.1.1), encoded by unknown gene.
- 2 S-Adenosyl-L-methionine + UroporphyrinogenIII => 2 H+ + 2 S-Adenosyl-homocysteine + Precorrin 2 in the cytosol. S-Adenosyl-L-methionine:uroporphyrin-III C-methyltransferase (EC 2.1.1.107), encoded by unknown gene.
- NAD + Precorrin 2 => H+ + NADH + Sirohydrochlorin in the cytosol. S-Adenosyl-L-methionine:uroporphyrin-III C-methyltransferase (EC 1.3.1.76), encoded by unknown gene.
- Fe2+ + Sirohydrochlorin => 2 H+ + Siroheme in the cytosol. S-Adenosyl-L-methionine:uroporphyrin-III C-methyltransferase (EC 4.99.1.4), encoded by unknown gene.
- ATP + Cobinamide => Triphosphate + Adenosyl cobinamide in the cytosol. ATP:cobinamide Cobeta-adenosyltransferase (EC 2.5.1.17), encoded by unknown gene.
- ATP + Adenosyl cobinamide => H+ + ADP + Adenosyl cobinamide phosphate in the cytosol. Adenosyl cobinamide kinase (EC 2.7.1.156), encoded by unknown gene.
- H+ + GTP + Adenosyl cobinamide phosphate => PPi + Adenosylcobinamide-GDP in the cytosol. Adenosyl cobinamide phosphate guanyltransferase (EC 2.7.7.62), encoded by unknown gene.
- Adenosylcobinamide-GDP + alpha-Ribazole => GMP + Calomide in the cytosol. Adenosylcobalamin 5'-phosphate synthase (EC 2.7.8.26), encoded by unknown gene.
- Nicotinate ribonucleotide + Dimethylbenzimidazole => H+ + Niacin + alpha-Ribazole 5'-phosphate in the cytosol. Nicotinate-nucleotide:dimethylbenzimidazole (EC 2.4.2.21), encoded by unknown gene.
- H2O + alpha-Ribazole 5'-phosphate => H+ + Phosphate + alpha-Ribazole in the cytosol. alpha-ribazole 5-phosphate phosphatase (EC 3.1.3.73), encoded by unknown gene.
- ADP + Phosphate + Chlorophyllide => ATP + Protochlorophyllide in the cytosol. rxn04160 (EC 1.18.-.-, 1.3.7.7), encoded by unknown gene.
- 2 H+ + NADPH + Protochlorophyllide => NADP + Chlorophyllide in the cytosol. Chlorophyllide-a:NADP+ 7,8-oxidoreductase (EC 1.3.1.33), encoded by unknown gene.

Genes: kb|g.84.peg.595, kb|g.84.peg.1475, kb|g.84.peg.1882